Reactions with no subsystem in Komagataella phaffii GS115 (part 35 of 117)
Subsystem of modelPP_COL (edkerk/pcSecYeastSpecies), a genome-scale metabolic model of Komagataella phaffii GS115. It holds 18080 reactions and 849 genes.

reaction | equation | compartment | EC | gene rule | PMID
PAS chr3 1127 M8 GLNG Golgi N linked glycosylation III sec MPoLII complex | 6 GDP-D-mannose + PAS_chr3_1127_M8_GNG_G2 -> 6 GDP + PAS_chr3_1127_M8_GNG_G3 | Golgi | - | - | -
PAS chr3 1127 M8 GLNG Golgi N linked glycosylation II sec Mnn2pA complex | 0.2 GDP-D-mannose + PAS_chr3_1127_M8_GNG_G3 -> 0.2 GDP + PAS_chr3_1127_M8_GNG_G4 | Golgi | - | - | -
PAS_chr3_1127_M8_GNG_G4 Mature | PAS_chr3_1127_M8_GNG_G4 -> PAS_chr3_1127_M8_GNG_G4_mature | Golgi | - | - | -
PAS chr3 1127 M8 GLNG Golgi N linked glycosylation II sec Mnn2pB complex | 0.2 GDP-D-mannose + PAS_chr3_1127_M8_GNG_G3 -> 0.2 GDP + PAS_chr3_1127_M8_GNG_G4 | Golgi | - | - | -
PAS chr3 1127 M8 GLNG Golgi N linked glycosylation II sec Mnn2pC complex | 0.2 GDP-D-mannose + PAS_chr3_1127_M8_GNG_G3 -> 0.2 GDP + PAS_chr3_1127_M8_GNG_G4 | Golgi | - | - | -
PAS_chr3_1132 folding into m | PAS_chr3_1132_peptide -> PAS_chr3_1132_folding | mitochondrion | - | - | -
PAS_chr3_1132 Misfolding | PAS_chr3_1132_folding -> PAS_chr3_1132_misfolding | mitochondrion | - | - | -
PAS_chr3_1132 Misfolding | PAS_chr3_1132_misfolding -> PAS_chr3_1132_subunit | mitochondrion | - | - | -
PAS_chr3_1133 folding into n | PAS_chr3_1133_peptide -> PAS_chr3_1133_folding | nucleus | - | - | -
PAS_chr3_1133 Misfolding | PAS_chr3_1133_folding -> PAS_chr3_1133_misfolding | nucleus | - | - | -
PAS_chr3_1133 Misfolding | PAS_chr3_1133_misfolding -> PAS_chr3_1133_subunit | nucleus | - | - | -
PAS chr3 1142 ERAD misfold sec Kar2p complex | 9 ATP + 9 H2O + PAS_chr3_1142 -> 9 ADP + 9 Phosphate + 9 H+ + PAS_chr3_1142_misf | endoplasmic reticulum | - | - | -
PAS_chr3_1142_ERAD2B | PAS_chr3_1142_misf -> PAS_chr3_1142_misf_G1 | endoplasmic reticulum | - | - | -
PAS_chr3_1142_ER no real function3 | PAS_chr3_1142_misf_G1 -> PAS_chr3_1142_misf_G2 | endoplasmic reticulum | - | - | -
PAS_chr3_1142_ER no real function4 | PAS_chr3_1142_misf_G2 -> PAS_chr3_1142_misf_G3 | endoplasmic reticulum | - | - | -
PAS chr3 1142 GPImisfoldII | PAS_chr3_1142_misf_G3 -> PAS_chr3_1142_misf_G4 | endoplasmic reticulum | - | - | -
PAS chr3 1142 sec Ubc6p Ubc7p Hrd1p Hrd3p Der1p complex | PAS_chr3_1142_misf_G4 -> PAS_chr3_1142_misf_G5 | endoplasmic reticulum | - | - | -
PAS_chr3_1142_ERADM2_sec_Ubc6p_Ubc7p_Doa10p_complex | PAS_chr3_1142_misf_G4 -> PAS_chr3_1142_misf_G5 | endoplasmic reticulum | - | - | -
PAS_chr3_1142_cycle_accumulation | PAS_chr3_1142_misf -> PAS_chr3_1142_misf2 | endoplasmic reticulum | - | - | -
PAS chr3 1142 cycle accumulation sec acc kar2p complex | 90 ATP + 90 H2O + PAS_chr3_1142_misf2 -> 90 ADP + 90 Phosphate + 90 H+ + PAS_chr3_1142_misfolding_acc | endoplasmic reticulum | - | - | -
PAS chr3 1142 ERAD sec Dsk2p Rad23p Uba1p complex | PAS_chr3_1142_misf_G6 -> PAS_chr3_1142_misfolding | cytoplasm | - | - | -
PAS_chr3_1142_degradation_misfolding_c | PAS_chr3_1142_misfolding -> PAS_chr3_1142_subunit | cytoplasm | - | - | -
r_PAS_chr3_1142_subunit_degradation | 425 H2O + 425 ATP + PAS_chr3_1142_subunit -> 425 H+ + 425 Phosphate + 19 L-Glutamine + 14 L-Glutamate + 425 ADP + 6 L-Methionine + 31 L-Serine + 14 L-Alanine + 13 L-Aspartate + 20 Glycine + 14 L-Asparagine + 12 L-Arginine + 2 L-Tryptophan + 26 L-Phenylalanine + 12 L-Lysine + 18 L-Tyrosine + 13 L-Threonine + 7 L-Cysteine + 34 L-Leucine + 5 L-Histidine + 22 L-Valine + 15 L-Proline + 31 L-Isoleucine | cytoplasm | - | - | -
PAS_chr3_1142_COPII_TransM_ERGL1B_sec_Sec12p_Sar1p_Sec23p_Sec24p_Bet1p_Bos1p_complex Pre budding complex forming for soluble proteins | H2O + GTP + PAS_chr3_1142 -> Phosphate + H+ + GDP + PAS_chr3_1142_COP_coated | endoplasmic reticulum | - | - | -
PAS_chr3_1142_COPII_TransM_ERGL1B_sec_Sec12p_Sar1p_Shl23p_Lst1p_Bet1p_Bos1p_complex Pre budding complex forming for soluble proteins | H2O + GTP + PAS_chr3_1142 -> Phosphate + H+ + GDP + PAS_chr3_1142_COP_coated | endoplasmic reticulum | - | - | -
PAS_chr3_1142 Mature | PAS_chr3_1142 -> PAS_chr3_1142_mature | Golgi | - | - | -
PAS chr3 1162 ERAD misfold sec Kar2p complex | 10 ATP + 10 H2O + PAS_chr3_1162 -> 10 ADP + 10 Phosphate + 10 H+ + PAS_chr3_1162_misf | endoplasmic reticulum | - | - | -
PAS_chr3_1162_ERAD2B | PAS_chr3_1162_misf -> PAS_chr3_1162_misf_G1 | endoplasmic reticulum | - | - | -
PAS_chr3_1162_ER no real function3 | PAS_chr3_1162_misf_G1 -> PAS_chr3_1162_misf_G2 | endoplasmic reticulum | - | - | -
PAS_chr3_1162_ER no real function4 | PAS_chr3_1162_misf_G2 -> PAS_chr3_1162_misf_G3 | endoplasmic reticulum | - | - | -
PAS chr3 1162 GPImisfoldII | PAS_chr3_1162_misf_G3 -> PAS_chr3_1162_misf_G4 | endoplasmic reticulum | - | - | -
PAS_chr3_1162_Survaliancecplx formation of misfoled protein_Yos9p_Hrd3p_Hrd1p_Usa1p_Der1p | PAS_chr3_1162_misf_G4 -> PAS_chr3_1162_misf_G5 | endoplasmic reticulum | - | - | -
PAS_chr3_1162_cycle_accumulation | PAS_chr3_1162_misf -> PAS_chr3_1162_misf2 | endoplasmic reticulum | - | - | -
PAS chr3 1162 cycle accumulation sec acc kar2p complex | 100 ATP + 100 H2O + PAS_chr3_1162_misf2 -> 100 ADP + 100 Phosphate + 100 H+ + PAS_chr3_1162_misfolding_acc | endoplasmic reticulum | - | - | -
PAS chr3 1162 ERAD sec Dsk2p Rad23p Uba1p complex | PAS_chr3_1162_misf_G6 -> PAS_chr3_1162_misfolding | cytoplasm | - | - | -
PAS_chr3_1162_degradation_misfolding_c | PAS_chr3_1162_misfolding -> PAS_chr3_1162_subunit | cytoplasm | - | - | -
r_PAS_chr3_1162_subunit_degradation | 496 H2O + 496 ATP + PAS_chr3_1162_subunit -> 496 H+ + 496 Phosphate + 5 L-Glutamine + 27 L-Glutamate + 496 ADP + 10 L-Methionine + 38 L-Serine + 21 L-Alanine + 30 L-Aspartate + 22 Glycine + 15 L-Asparagine + 19 L-Arginine + 12 L-Tryptophan + 31 L-Phenylalanine + 27 L-Lysine + 19 L-Tyrosine + 19 L-Threonine + 7 L-Cysteine + 23 L-Leucine + 12 L-Histidine + 17 L-Valine + 15 L-Proline + 14 L-Isoleucine | cytoplasm | - | - | -
PAS_chr3_1162_COPII_TransM_ERGL1B_sec_Sec12p_Sar1p_Sec23p_Sec24p_Bet1p_Bos1p_complex Pre budding complex forming for soluble proteins | H2O + GTP + PAS_chr3_1162 -> Phosphate + H+ + GDP + PAS_chr3_1162_COP_coated | endoplasmic reticulum | - | - | -
PAS_chr3_1162_COPII_TransM_ERGL1B_sec_Sec12p_Sar1p_Shl23p_Lst1p_Bet1p_Bos1p_complex Pre budding complex forming for soluble proteins | H2O + GTP + PAS_chr3_1162 -> Phosphate + H+ + GDP + PAS_chr3_1162_COP_coated | endoplasmic reticulum | - | - | -
PAS_chr3_1162 Mature | PAS_chr3_1162 -> PAS_chr3_1162_mature | Golgi | - | - | -
PAS_chr3_1188 folding into m | PAS_chr3_1188_peptide -> PAS_chr3_1188_folding | mitochondrion | - | - | -
PAS_chr3_1188 Misfolding | PAS_chr3_1188_folding -> PAS_chr3_1188_misfolding | mitochondrion | - | - | -
PAS_chr3_1188 Misfolding | PAS_chr3_1188_misfolding -> PAS_chr3_1188_subunit | mitochondrion | - | - | -
PAS_chr3_1199 folding into m | PAS_chr3_1199_peptide -> PAS_chr3_1199_folding | mitochondrion | - | - | -
PAS_chr3_1199 Misfolding | PAS_chr3_1199_folding -> PAS_chr3_1199_misfolding | mitochondrion | - | - | -
PAS_chr3_1199 Misfolding | PAS_chr3_1199_misfolding -> PAS_chr3_1199_subunit | mitochondrion | - | - | -
PAS chr3 1201 ERAD misfold sec Kar2p complex | 14 ATP + 14 H2O + PAS_chr3_1201 -> 14 ADP + 14 Phosphate + 14 H+ + PAS_chr3_1201_misf | endoplasmic reticulum | - | - | -
PAS_chr3_1201_ERAD2B | PAS_chr3_1201_misf -> PAS_chr3_1201_misf_G1 | endoplasmic reticulum | - | - | -
PAS_chr3_1201_ER no real function3 | PAS_chr3_1201_misf_G1 -> PAS_chr3_1201_misf_G2 | endoplasmic reticulum | - | - | -
PAS_chr3_1201_ER no real function4 | PAS_chr3_1201_misf_G2 -> PAS_chr3_1201_misf_G3 | endoplasmic reticulum | - | - | -
PAS chr3 1201 GPImisfoldII | PAS_chr3_1201_misf_G3 -> PAS_chr3_1201_misf_G4 | endoplasmic reticulum | - | - | -
PAS_chr3_1201_Survaliancecplx formation of misfoled protein_Yos9p_Hrd3p_Hrd1p_Usa1p_Der1p | PAS_chr3_1201_misf_G4 -> PAS_chr3_1201_misf_G5 | endoplasmic reticulum | - | - | -
PAS_chr3_1201_cycle_accumulation | PAS_chr3_1201_misf -> PAS_chr3_1201_misf2 | endoplasmic reticulum | - | - | -
PAS chr3 1201 cycle accumulation sec acc kar2p complex | 140 ATP + 140 H2O + PAS_chr3_1201_misf2 -> 140 ADP + 140 Phosphate + 140 H+ + PAS_chr3_1201_misfolding_acc | endoplasmic reticulum | - | - | -
PAS chr3 1201 ERAD sec Dsk2p Rad23p Uba1p complex | PAS_chr3_1201_misf_G6 -> PAS_chr3_1201_misfolding | cytoplasm | - | - | -
PAS_chr3_1201_degradation_misfolding_c | PAS_chr3_1201_misfolding -> PAS_chr3_1201_subunit | cytoplasm | - | - | -
r_PAS_chr3_1201_subunit_degradation | 690 H2O + 690 ATP + PAS_chr3_1201_subunit -> 690 H+ + 690 Phosphate + 15 L-Glutamine + 15 L-Glutamate + 690 ADP + 14 L-Methionine + 52 L-Serine + 31 L-Alanine + 13 L-Aspartate + 42 Glycine + 20 L-Asparagine + 12 L-Arginine + 6 L-Tryptophan + 34 L-Phenylalanine + 25 L-Lysine + 15 L-Tyrosine + 33 L-Threonine + 9 L-Cysteine + 68 L-Leucine + 2 L-Histidine + 49 L-Valine + 23 L-Proline + 54 L-Isoleucine | cytoplasm | - | - | -
PAS_chr3_1201_COPII_TransM_ERGL1B_sec_Sec12p_Sar1p_Sec23p_Sec24p_Bet1p_Bos1p_complex Pre budding complex forming for soluble proteins | H2O + GTP + PAS_chr3_1201 -> Phosphate + H+ + GDP + PAS_chr3_1201_COP_coated | endoplasmic reticulum | - | - | -
PAS_chr3_1201_COPII_TransM_ERGL1B_sec_Sec12p_Sar1p_Shl23p_Lst1p_Bet1p_Bos1p_complex Pre budding complex forming for soluble proteins | H2O + GTP + PAS_chr3_1201 -> Phosphate + H+ + GDP + PAS_chr3_1201_COP_coated | endoplasmic reticulum | - | - | -
PAS_chr3_1201 Mature | PAS_chr3_1201 -> PAS_chr3_1201_mature | Golgi | - | - | -
PAS chr3 1236 GPI G6 ERAD sec Dsk2p Rad23p Uba1p complex | PAS_chr3_1236_GPI_G6_misf_G6 -> PAS_chr3_1236_misfolding | cytoplasm | - | - | -
PAS_chr3_1236_degradation_misfolding_c | PAS_chr3_1236_misfolding -> PAS_chr3_1236_subunit | cytoplasm | - | - | -
r_PAS_chr3_1236_subunit_degradation | 228 H2O + 228 ATP + PAS_chr3_1236_subunit -> 228 H+ + 228 Phosphate + 2 L-Glutamine + 5 L-Glutamate + 228 ADP + 4 L-Methionine + 16 L-Serine + 20 L-Alanine + 4 L-Aspartate + 22 Glycine + 9 L-Asparagine + L-Arginine + 3 L-Tryptophan + 12 L-Phenylalanine + 6 L-Lysine + 4 L-Tyrosine + 9 L-Threonine + 3 L-Cysteine + 18 L-Leucine + 16 L-Valine + 3 L-Proline + 20 L-Isoleucine | cytoplasm | - | - | -
PAS_chr3_1236_GPI_G6 Mature | PAS_chr3_1236_GPI_G6 -> PAS_chr3_1236_GPI_G6_mature | Golgi | - | - | -
PAS chr3 1250 ERAD misfold sec Kar2p complex | 9 ATP + 9 H2O + PAS_chr3_1250 -> 9 ADP + 9 Phosphate + 9 H+ + PAS_chr3_1250_misf | endoplasmic reticulum | - | - | -
PAS_chr3_1250_ERAD2B | PAS_chr3_1250_misf -> PAS_chr3_1250_misf_G1 | endoplasmic reticulum | - | - | -
PAS_chr3_1250_ER no real function3 | PAS_chr3_1250_misf_G1 -> PAS_chr3_1250_misf_G2 | endoplasmic reticulum | - | - | -
PAS_chr3_1250_ER no real function4 | PAS_chr3_1250_misf_G2 -> PAS_chr3_1250_misf_G3 | endoplasmic reticulum | - | - | -
PAS chr3 1250 GPImisfoldII | PAS_chr3_1250_misf_G3 -> PAS_chr3_1250_misf_G4 | endoplasmic reticulum | - | - | -
PAS chr3 1250 sec Ubc6p Ubc7p Hrd1p Hrd3p Der1p complex | PAS_chr3_1250_misf_G4 -> PAS_chr3_1250_misf_G5 | endoplasmic reticulum | - | - | -
PAS_chr3_1250_ERADM2_sec_Ubc6p_Ubc7p_Doa10p_complex | PAS_chr3_1250_misf_G4 -> PAS_chr3_1250_misf_G5 | endoplasmic reticulum | - | - | -
PAS_chr3_1250_cycle_accumulation | PAS_chr3_1250_misf -> PAS_chr3_1250_misf2 | endoplasmic reticulum | - | - | -
PAS chr3 1250 cycle accumulation sec acc kar2p complex | 90 ATP + 90 H2O + PAS_chr3_1250_misf2 -> 90 ADP + 90 Phosphate + 90 H+ + PAS_chr3_1250_misfolding_acc | endoplasmic reticulum | - | - | -
PAS chr3 1250 ERAD sec Dsk2p Rad23p Uba1p complex | PAS_chr3_1250_misf_G6 -> PAS_chr3_1250_misfolding | cytoplasm | - | - | -
PAS_chr3_1250_degradation_misfolding_c | PAS_chr3_1250_misfolding -> PAS_chr3_1250_subunit | cytoplasm | - | - | -
r_PAS_chr3_1250_subunit_degradation | 470 H2O + 470 ATP + PAS_chr3_1250_subunit -> 470 H+ + 470 Phosphate + 16 L-Glutamine + 10 L-Glutamate + 470 ADP + 10 L-Methionine + 30 L-Serine + 23 L-Alanine + 10 L-Aspartate + 14 Glycine + 18 L-Asparagine + 9 L-Arginine + 7 L-Tryptophan + 44 L-Phenylalanine + 23 L-Lysine + 14 L-Tyrosine + 14 L-Threonine + 6 L-Cysteine + 40 L-Leucine + 8 L-Histidine + 22 L-Valine + 18 L-Proline + 27 L-Isoleucine | cytoplasm | - | - | -
PAS_chr3_1250_COPII_TransM_ERGL1B_sec_Sec12p_Sar1p_Sec23p_Sec24p_Bet1p_Bos1p_complex Pre budding complex forming for soluble proteins | H2O + GTP + PAS_chr3_1250 -> Phosphate + H+ + GDP + PAS_chr3_1250_COP_coated | endoplasmic reticulum | - | - | -
PAS_chr3_1250_COPII_TransM_ERGL1B_sec_Sec12p_Sar1p_Shl23p_Lst1p_Bet1p_Bos1p_complex Pre budding complex forming for soluble proteins | H2O + GTP + PAS_chr3_1250 -> Phosphate + H+ + GDP + PAS_chr3_1250_COP_coated | endoplasmic reticulum | - | - | -
PAS_chr3_1250 Mature | PAS_chr3_1250 -> PAS_chr3_1250_mature | Golgi | - | - | -
PAS_chr4_0005_degradation_misfolding_c | PAS_chr4_0005_misfolding -> PAS_chr4_0005_subunit | cytoplasm | - | - | -
r_PAS_chr4_0005_subunit_degradation | 1032 H2O + 1032 ATP + PAS_chr4_0005_subunit -> 1032 H+ + 1032 Phosphate + 27 L-Glutamine + 26 L-Glutamate + 1032 ADP + 14 L-Methionine + 49 L-Serine + 49 L-Alanine + 30 L-Aspartate + 51 Glycine + 42 L-Asparagine + 27 L-Arginine + 28 L-Tryptophan + 67 L-Phenylalanine + 31 L-Lysine + 40 L-Tyrosine + 57 L-Threonine + 7 L-Cysteine + 73 L-Leucine + 12 L-Histidine + 60 L-Valine + 41 L-Proline + 64 L-Isoleucine | cytoplasm | - | - | -
PAS chr4 0005 M8 GLNG Golgi N linked glycosylation I sec Och1p complex | 2 GDP-D-mannose + PAS_chr4_0005_M8 -> 2 GDP + PAS_chr4_0005_M8_GNG_G1 | Golgi | - | - | -
PAS chr4 0005 M8 GLNG Golgi N linked glycosylation II sec MPOLI complex | 3.6 GDP-D-mannose + PAS_chr4_0005_M8_GNG_G1 -> 3.6 GDP + PAS_chr4_0005_M8_GNG_G2 | Golgi | - | - | -
PAS chr4 0005 M8 GLNG Golgi N linked glycosylation III sec MPoLII complex | 12 GDP-D-mannose + PAS_chr4_0005_M8_GNG_G2 -> 12 GDP + PAS_chr4_0005_M8_GNG_G3 | Golgi | - | - | -
PAS chr4 0005 M8 GLNG Golgi N linked glycosylation II sec Mnn2pA complex | 0.4 GDP-D-mannose + PAS_chr4_0005_M8_GNG_G3 -> 0.4 GDP + PAS_chr4_0005_M8_GNG_G4 | Golgi | - | - | -
PAS_chr4_0005_M8_GNG_G4 Mature | PAS_chr4_0005_M8_GNG_G4 -> PAS_chr4_0005_M8_GNG_G4_mature | Golgi | - | - | -
PAS chr4 0005 M8 GLNG Golgi N linked glycosylation II sec Mnn2pB complex | 0.4 GDP-D-mannose + PAS_chr4_0005_M8_GNG_G3 -> 0.4 GDP + PAS_chr4_0005_M8_GNG_G4 | Golgi | - | - | -
PAS chr4 0005 M8 GLNG Golgi N linked glycosylation II sec Mnn2pC complex | 0.4 GDP-D-mannose + PAS_chr4_0005_M8_GNG_G3 -> 0.4 GDP + PAS_chr4_0005_M8_GNG_G4 | Golgi | - | - | -
PAS_chr4_0008_degradation_misfolding_c | PAS_chr4_0008_misfolding -> PAS_chr4_0008_subunit | cytoplasm | - | - | -
r_PAS_chr4_0008_subunit_degradation | 657 H2O + 657 ATP + PAS_chr4_0008_subunit -> 657 H+ + 657 Phosphate + 18 L-Glutamine + 28 L-Glutamate + 657 ADP + 11 L-Methionine + 37 L-Serine + 25 L-Alanine + 24 L-Aspartate + 31 Glycine + 23 L-Asparagine + 25 L-Arginine + 21 L-Tryptophan + 26 L-Phenylalanine + 20 L-Lysine + 12 L-Tyrosine + 32 L-Threonine + 9 L-Cysteine + 41 L-Leucine + 12 L-Histidine + 41 L-Valine + 18 L-Proline + 53 L-Isoleucine | cytoplasm | - | - | -
PAS chr4 0008 M8 GLNG Golgi N linked glycosylation I sec Och1p complex | GDP-D-mannose + PAS_chr4_0008_M8 -> GDP + PAS_chr4_0008_M8_GNG_G1 | Golgi | - | - | -
PAS chr4 0008 M8 GLNG Golgi N linked glycosylation II sec MPOLI complex | 1.8 GDP-D-mannose + PAS_chr4_0008_M8_GNG_G1 -> 1.8 GDP + PAS_chr4_0008_M8_GNG_G2 | Golgi | - | - | -
PAS chr4 0008 M8 GLNG Golgi N linked glycosylation III sec MPoLII complex | 6 GDP-D-mannose + PAS_chr4_0008_M8_GNG_G2 -> 6 GDP + PAS_chr4_0008_M8_GNG_G3 | Golgi | - | - | -
PAS chr4 0008 M8 GLNG Golgi N linked glycosylation II sec Mnn2pA complex | 0.2 GDP-D-mannose + PAS_chr4_0008_M8_GNG_G3 -> 0.2 GDP + PAS_chr4_0008_M8_GNG_G4 | Golgi | - | - | -
PAS_chr4_0008_M8_GNG_G4 Mature | PAS_chr4_0008_M8_GNG_G4 -> PAS_chr4_0008_M8_GNG_G4_mature | Golgi | - | - | -
PAS chr4 0008 M8 GLNG Golgi N linked glycosylation II sec Mnn2pB complex | 0.2 GDP-D-mannose + PAS_chr4_0008_M8_GNG_G3 -> 0.2 GDP + PAS_chr4_0008_M8_GNG_G4 | Golgi | - | - | -
PAS chr4 0008 M8 GLNG Golgi N linked glycosylation II sec Mnn2pC complex | 0.2 GDP-D-mannose + PAS_chr4_0008_M8_GNG_G3 -> 0.2 GDP + PAS_chr4_0008_M8_GNG_G4 | Golgi | - | - | -
PAS_chr4_0011 folding into vm | PAS_chr4_0011_peptide -> PAS_chr4_0011_folding | vacuolar membrane | - | - | -
PAS_chr4_0011 Misfolding | PAS_chr4_0011_folding -> PAS_chr4_0011_misfolding | vacuolar membrane | - | - | -
PAS_chr4_0011 Misfolding | PAS_chr4_0011_misfolding -> PAS_chr4_0011_subunit | vacuolar membrane | - | - | -
PAS_chr4_0018 folding into m | PAS_chr4_0018_peptide -> PAS_chr4_0018_folding | mitochondrion | - | - | -
PAS_chr4_0018 Misfolding | PAS_chr4_0018_folding -> PAS_chr4_0018_misfolding | mitochondrion | - | - | -
PAS_chr4_0018 Misfolding | PAS_chr4_0018_misfolding -> PAS_chr4_0018_subunit | mitochondrion | - | - | -
PAS_chr4_0021_degradation_misfolding_c | PAS_chr4_0021_misfolding -> PAS_chr4_0021_subunit | cytoplasm | - | - | -
r_PAS_chr4_0021_subunit_degradation | 672 H2O + 672 ATP + PAS_chr4_0021_subunit -> 672 H+ + 672 Phosphate + 14 L-Glutamine + 39 L-Glutamate + 672 ADP + 9 L-Methionine + 49 L-Serine + 25 L-Alanine + 28 L-Aspartate + 45 Glycine + 20 L-Asparagine + 12 L-Arginine + 5 L-Tryptophan + 21 L-Phenylalanine + 36 L-Lysine + 17 L-Tyrosine + 35 L-Threonine + 11 L-Cysteine + 53 L-Leucine + 10 L-Histidine + 38 L-Valine + 31 L-Proline + 20 L-Isoleucine | cytoplasm | - | - | -
PAS chr4 0021 M8 GLNG Golgi N linked glycosylation I sec Och1p complex | GDP-D-mannose + PAS_chr4_0021_M8 -> GDP + PAS_chr4_0021_M8_GNG_G1 | Golgi | - | - | -
PAS chr4 0021 M8 GLNG Golgi N linked glycosylation II sec MPOLI complex | 1.8 GDP-D-mannose + PAS_chr4_0021_M8_GNG_G1 -> 1.8 GDP + PAS_chr4_0021_M8_GNG_G2 | Golgi | - | - | -
PAS chr4 0021 M8 GLNG Golgi N linked glycosylation III sec MPoLII complex | 6 GDP-D-mannose + PAS_chr4_0021_M8_GNG_G2 -> 6 GDP + PAS_chr4_0021_M8_GNG_G3 | Golgi | - | - | -
PAS chr4 0021 M8 GLNG Golgi N linked glycosylation II sec Mnn2pA complex | 0.2 GDP-D-mannose + PAS_chr4_0021_M8_GNG_G3 -> 0.2 GDP + PAS_chr4_0021_M8_GNG_G4 | Golgi | - | - | -
PAS_chr4_0021_M8_GNG_G4 Mature | PAS_chr4_0021_M8_GNG_G4 -> PAS_chr4_0021_M8_GNG_G4_mature | Golgi | - | - | -
PAS chr4 0021 M8 GLNG Golgi N linked glycosylation II sec Mnn2pB complex | 0.2 GDP-D-mannose + PAS_chr4_0021_M8_GNG_G3 -> 0.2 GDP + PAS_chr4_0021_M8_GNG_G4 | Golgi | - | - | -
PAS chr4 0021 M8 GLNG Golgi N linked glycosylation II sec Mnn2pC complex | 0.2 GDP-D-mannose + PAS_chr4_0021_M8_GNG_G3 -> 0.2 GDP + PAS_chr4_0021_M8_GNG_G4 | Golgi | - | - | -
PAS_chr4_0052_degradation_misfolding_c | PAS_chr4_0052_misfolding -> PAS_chr4_0052_subunit | cytoplasm | - | - | -
r_PAS_chr4_0052_subunit_degradation | 546 H2O + 546 ATP + PAS_chr4_0052_subunit -> 546 H+ + 546 Phosphate + 14 L-Glutamine + 19 L-Glutamate + 546 ADP + 13 L-Methionine + 25 L-Serine + 23 L-Alanine + 15 L-Aspartate + 33 Glycine + 20 L-Asparagine + 16 L-Arginine + 16 L-Tryptophan + 31 L-Phenylalanine + 20 L-Lysine + 22 L-Tyrosine + 30 L-Threonine + 4 L-Cysteine + 34 L-Leucine + 17 L-Histidine + 28 L-Valine + 16 L-Proline + 25 L-Isoleucine | cytoplasm | - | - | -
PAS chr4 0052 M8 GLNG Golgi N linked glycosylation I sec Och1p complex | 3 GDP-D-mannose + PAS_chr4_0052_M8 -> 3 GDP + PAS_chr4_0052_M8_GNG_G1 | Golgi | - | - | -
PAS chr4 0052 M8 GLNG Golgi N linked glycosylation II sec MPOLI complex | 5.4 GDP-D-mannose + PAS_chr4_0052_M8_GNG_G1 -> 5.4 GDP + PAS_chr4_0052_M8_GNG_G2 | Golgi | - | - | -
PAS chr4 0052 M8 GLNG Golgi N linked glycosylation III sec MPoLII complex | 18 GDP-D-mannose + PAS_chr4_0052_M8_GNG_G2 -> 18 GDP + PAS_chr4_0052_M8_GNG_G3 | Golgi | - | - | -
PAS chr4 0052 M8 GLNG Golgi N linked glycosylation II sec Mnn2pA complex | 0.6 GDP-D-mannose + PAS_chr4_0052_M8_GNG_G3 -> 0.6 GDP + PAS_chr4_0052_M8_GNG_G4 | Golgi | - | - | -
PAS_chr4_0052_M8_GNG_G4 Mature | PAS_chr4_0052_M8_GNG_G4 -> PAS_chr4_0052_M8_GNG_G4_mature | Golgi | - | - | -
PAS chr4 0052 M8 GLNG Golgi N linked glycosylation II sec Mnn2pB complex | 0.6 GDP-D-mannose + PAS_chr4_0052_M8_GNG_G3 -> 0.6 GDP + PAS_chr4_0052_M8_GNG_G4 | Golgi | - | - | -
PAS chr4 0052 M8 GLNG Golgi N linked glycosylation II sec Mnn2pC complex | 0.6 GDP-D-mannose + PAS_chr4_0052_M8_GNG_G3 -> 0.6 GDP + PAS_chr4_0052_M8_GNG_G4 | Golgi | - | - | -
PAS chr4 0055 ERAD misfold sec Kar2p complex | 14 ATP + 14 H2O + PAS_chr4_0055 -> 14 ADP + 14 Phosphate + 14 H+ + PAS_chr4_0055_misf | endoplasmic reticulum | - | - | -
PAS_chr4_0055_ERAD2B | PAS_chr4_0055_misf -> PAS_chr4_0055_misf_G1 | endoplasmic reticulum | - | - | -
PAS_chr4_0055_ER no real function3 | PAS_chr4_0055_misf_G1 -> PAS_chr4_0055_misf_G2 | endoplasmic reticulum | - | - | -
PAS_chr4_0055_ER no real function4 | PAS_chr4_0055_misf_G2 -> PAS_chr4_0055_misf_G3 | endoplasmic reticulum | - | - | -
PAS chr4 0055 GPImisfoldII | PAS_chr4_0055_misf_G3 -> PAS_chr4_0055_misf_G4 | endoplasmic reticulum | - | - | -
PAS_chr4_0055_Survaliancecplx formation of misfoled protein_Yos9p_Hrd3p_Hrd1p_Usa1p_Der1p | PAS_chr4_0055_misf_G4 -> PAS_chr4_0055_misf_G5 | endoplasmic reticulum | - | - | -
PAS_chr4_0055_cycle_accumulation | PAS_chr4_0055_misf -> PAS_chr4_0055_misf2 | endoplasmic reticulum | - | - | -
PAS chr4 0055 cycle accumulation sec acc kar2p complex | 140 ATP + 140 H2O + PAS_chr4_0055_misf2 -> 140 ADP + 140 Phosphate + 140 H+ + PAS_chr4_0055_misfolding_acc | endoplasmic reticulum | - | - | -
PAS chr4 0055 ERAD sec Dsk2p Rad23p Uba1p complex | PAS_chr4_0055_misf_G6 -> PAS_chr4_0055_misfolding | cytoplasm | - | - | -
PAS_chr4_0055_degradation_misfolding_c | PAS_chr4_0055_misfolding -> PAS_chr4_0055_subunit | cytoplasm | - | - | -
r_PAS_chr4_0055_subunit_degradation | 700 H2O + 700 ATP + PAS_chr4_0055_subunit -> 700 H+ + 700 Phosphate + 19 L-Glutamine + 23 L-Glutamate + 700 ADP + 13 L-Methionine + 51 L-Serine + 28 L-Alanine + 30 L-Aspartate + 31 Glycine + 31 L-Asparagine + 13 L-Arginine + 3 L-Tryptophan + 34 L-Phenylalanine + 55 L-Lysine + 14 L-Tyrosine + 24 L-Threonine + 4 L-Cysteine + 58 L-Leucine + 16 L-Histidine + 30 L-Valine + 25 L-Proline + 38 L-Isoleucine | cytoplasm | - | - | -
PAS_chr4_0055_COPII_TransM_ERGL1B_sec_Sec12p_Sar1p_Sec23p_Sec24p_Bet1p_Bos1p_complex Pre budding complex forming for soluble proteins | H2O + GTP + PAS_chr4_0055 -> Phosphate + H+ + GDP + PAS_chr4_0055_COP_coated | endoplasmic reticulum | - | - | -
PAS_chr4_0055_COPII_TransM_ERGL1B_sec_Sec12p_Sar1p_Shl23p_Lst1p_Bet1p_Bos1p_complex Pre budding complex forming for soluble proteins | H2O + GTP + PAS_chr4_0055 -> Phosphate + H+ + GDP + PAS_chr4_0055_COP_coated | endoplasmic reticulum | - | - | -
PAS_chr4_0055 Mature | PAS_chr4_0055 -> PAS_chr4_0055_mature | Golgi | - | - | -
PAS_chr4_0063_degradation_misfolding_c | PAS_chr4_0063_misfolding -> PAS_chr4_0063_subunit | cytoplasm | - | - | -
r_PAS_chr4_0063_subunit_degradation | 596 H2O + 596 ATP + PAS_chr4_0063_subunit -> 596 H+ + 596 Phosphate + 15 L-Glutamine + 13 L-Glutamate + 596 ADP + 16 L-Methionine + 20 L-Serine + 33 L-Alanine + 20 L-Aspartate + 30 Glycine + 14 L-Asparagine + 12 L-Arginine + 16 L-Tryptophan + 38 L-Phenylalanine + 24 L-Lysine + 37 L-Tyrosine + 27 L-Threonine + 10 L-Cysteine + 53 L-Leucine + 13 L-Histidine + 20 L-Valine + 23 L-Proline + 26 L-Isoleucine | cytoplasm | - | - | -
PAS chr4 0063 M8 GLNG Golgi N linked glycosylation I sec Och1p complex | GDP-D-mannose + PAS_chr4_0063_M8 -> GDP + PAS_chr4_0063_M8_GNG_G1 | Golgi | - | - | -
PAS chr4 0063 M8 GLNG Golgi N linked glycosylation II sec MPOLI complex | 1.8 GDP-D-mannose + PAS_chr4_0063_M8_GNG_G1 -> 1.8 GDP + PAS_chr4_0063_M8_GNG_G2 | Golgi | - | - | -
PAS chr4 0063 M8 GLNG Golgi N linked glycosylation III sec MPoLII complex | 6 GDP-D-mannose + PAS_chr4_0063_M8_GNG_G2 -> 6 GDP + PAS_chr4_0063_M8_GNG_G3 | Golgi | - | - | -
PAS chr4 0063 M8 GLNG Golgi N linked glycosylation II sec Mnn2pA complex | 0.2 GDP-D-mannose + PAS_chr4_0063_M8_GNG_G3 -> 0.2 GDP + PAS_chr4_0063_M8_GNG_G4 | Golgi | - | - | -
PAS_chr4_0063_M8_GNG_G4 Mature | PAS_chr4_0063_M8_GNG_G4 -> PAS_chr4_0063_M8_GNG_G4_mature | Golgi | - | - | -
PAS chr4 0063 M8 GLNG Golgi N linked glycosylation II sec Mnn2pB complex | 0.2 GDP-D-mannose + PAS_chr4_0063_M8_GNG_G3 -> 0.2 GDP + PAS_chr4_0063_M8_GNG_G4 | Golgi | - | - | -
PAS chr4 0063 M8 GLNG Golgi N linked glycosylation II sec Mnn2pC complex | 0.2 GDP-D-mannose + PAS_chr4_0063_M8_GNG_G3 -> 0.2 GDP + PAS_chr4_0063_M8_GNG_G4 | Golgi | - | - | -
PAS_chr4_0101 folding into m | PAS_chr4_0101_peptide -> PAS_chr4_0101_folding | mitochondrion | - | - | -
PAS_chr4_0101 Misfolding | PAS_chr4_0101_folding -> PAS_chr4_0101_misfolding | mitochondrion | - | - | -
PAS_chr4_0101 Misfolding | PAS_chr4_0101_misfolding -> PAS_chr4_0101_subunit | mitochondrion | - | - | -
PAS_chr4_0111_degradation_misfolding_c | PAS_chr4_0111_misfolding -> PAS_chr4_0111_subunit | cytoplasm | - | - | -
r_PAS_chr4_0111_subunit_degradation | 677 H2O + 677 ATP + PAS_chr4_0111_subunit -> 677 H+ + 677 Phosphate + 12 L-Glutamine + 15 L-Glutamate + 677 ADP + 8 L-Methionine + 50 L-Serine + 36 L-Alanine + 12 L-Aspartate + 36 Glycine + 19 L-Asparagine + 22 L-Arginine + 6 L-Tryptophan + 42 L-Phenylalanine + 16 L-Lysine + 29 L-Tyrosine + 25 L-Threonine + 8 L-Cysteine + 67 L-Leucine + 9 L-Histidine + 41 L-Valine + 21 L-Proline + 48 L-Isoleucine | cytoplasm | - | - | -
PAS chr4 0111 M8 GLNG Golgi N linked glycosylation I sec Och1p complex | 2 GDP-D-mannose + PAS_chr4_0111_M8 -> 2 GDP + PAS_chr4_0111_M8_GNG_G1 | Golgi | - | - | -
PAS chr4 0111 M8 GLNG Golgi N linked glycosylation II sec MPOLI complex | 3.6 GDP-D-mannose + PAS_chr4_0111_M8_GNG_G1 -> 3.6 GDP + PAS_chr4_0111_M8_GNG_G2 | Golgi | - | - | -
PAS chr4 0111 M8 GLNG Golgi N linked glycosylation III sec MPoLII complex | 12 GDP-D-mannose + PAS_chr4_0111_M8_GNG_G2 -> 12 GDP + PAS_chr4_0111_M8_GNG_G3 | Golgi | - | - | -
PAS chr4 0111 M8 GLNG Golgi N linked glycosylation II sec Mnn2pA complex | 0.4 GDP-D-mannose + PAS_chr4_0111_M8_GNG_G3 -> 0.4 GDP + PAS_chr4_0111_M8_GNG_G4 | Golgi | - | - | -
PAS_chr4_0111_M8_GNG_G4 Mature | PAS_chr4_0111_M8_GNG_G4 -> PAS_chr4_0111_M8_GNG_G4_mature | Golgi | - | - | -
PAS chr4 0111 M8 GLNG Golgi N linked glycosylation II sec Mnn2pB complex | 0.4 GDP-D-mannose + PAS_chr4_0111_M8_GNG_G3 -> 0.4 GDP + PAS_chr4_0111_M8_GNG_G4 | Golgi | - | - | -
PAS chr4 0111 M8 GLNG Golgi N linked glycosylation II sec Mnn2pC complex | 0.4 GDP-D-mannose + PAS_chr4_0111_M8_GNG_G3 -> 0.4 GDP + PAS_chr4_0111_M8_GNG_G4 | Golgi | - | - | -
PAS_chr4_0120 folding into m | PAS_chr4_0120_peptide -> PAS_chr4_0120_folding | mitochondrion | - | - | -
PAS_chr4_0120 Misfolding | PAS_chr4_0120_folding -> PAS_chr4_0120_misfolding | mitochondrion | - | - | -
PAS_chr4_0120 Misfolding | PAS_chr4_0120_misfolding -> PAS_chr4_0120_subunit | mitochondrion | - | - | -
PAS_chr4_0122 folding into m | PAS_chr4_0122_peptide -> PAS_chr4_0122_folding | mitochondrion | - | - | -
PAS_chr4_0122 Misfolding | PAS_chr4_0122_folding -> PAS_chr4_0122_misfolding | mitochondrion | - | - | -
PAS_chr4_0122 Misfolding | PAS_chr4_0122_misfolding -> PAS_chr4_0122_subunit | mitochondrion | - | - | -
PAS_chr4_0138 folding into m | PAS_chr4_0138_peptide -> PAS_chr4_0138_folding | mitochondrion | - | - | -
PAS_chr4_0138 Misfolding | PAS_chr4_0138_folding -> PAS_chr4_0138_misfolding | mitochondrion | - | - | -
PAS_chr4_0138 Misfolding | PAS_chr4_0138_misfolding -> PAS_chr4_0138_subunit | mitochondrion | - | - | -
PAS_chr4_0142 folding into m | PAS_chr4_0142_peptide -> PAS_chr4_0142_folding | mitochondrion | - | - | -
PAS_chr4_0142 Misfolding | PAS_chr4_0142_folding -> PAS_chr4_0142_misfolding | mitochondrion | - | - | -
PAS_chr4_0142 Misfolding | PAS_chr4_0142_misfolding -> PAS_chr4_0142_subunit | mitochondrion | - | - | -
PAS_chr4_0149_degradation_misfolding_c | PAS_chr4_0149_misfolding -> PAS_chr4_0149_subunit | cytoplasm | - | - | -
r_PAS_chr4_0149_subunit_degradation | 332 H2O + 332 ATP + PAS_chr4_0149_subunit -> 332 H+ + 332 Phosphate + 9 L-Glutamine + 15 L-Glutamate + 332 ADP + 7 L-Methionine + 13 L-Serine + 13 L-Alanine + 12 L-Aspartate + 19 Glycine + 16 L-Asparagine + 11 L-Arginine + L-Tryptophan + 11 L-Phenylalanine + 19 L-Lysine + 8 L-Tyrosine + 18 L-Threonine + 2 L-Cysteine + 26 L-Leucine + 2 L-Histidine + 17 L-Valine + 18 L-Proline + 20 L-Isoleucine | cytoplasm | - | - | -
PAS chr4 0149 M8 GLNG Golgi N linked glycosylation I sec Och1p complex | 2 GDP-D-mannose + PAS_chr4_0149_M8 -> 2 GDP + PAS_chr4_0149_M8_GNG_G1 | Golgi | - | - | -
PAS chr4 0149 M8 GLNG Golgi N linked glycosylation II sec MPOLI complex | 3.6 GDP-D-mannose + PAS_chr4_0149_M8_GNG_G1 -> 3.6 GDP + PAS_chr4_0149_M8_GNG_G2 | Golgi | - | - | -
PAS chr4 0149 M8 GLNG Golgi N linked glycosylation III sec MPoLII complex | 12 GDP-D-mannose + PAS_chr4_0149_M8_GNG_G2 -> 12 GDP + PAS_chr4_0149_M8_GNG_G3 | Golgi | - | - | -
PAS chr4 0149 M8 GLNG Golgi N linked glycosylation II sec Mnn2pA complex | 0.4 GDP-D-mannose + PAS_chr4_0149_M8_GNG_G3 -> 0.4 GDP + PAS_chr4_0149_M8_GNG_G4 | Golgi | - | - | -
PAS_chr4_0149_M8_GNG_G4 Mature | PAS_chr4_0149_M8_GNG_G4 -> PAS_chr4_0149_M8_GNG_G4_mature | Golgi | - | - | -
PAS chr4 0149 M8 GLNG Golgi N linked glycosylation II sec Mnn2pB complex | 0.4 GDP-D-mannose + PAS_chr4_0149_M8_GNG_G3 -> 0.4 GDP + PAS_chr4_0149_M8_GNG_G4 | Golgi | - | - | -
PAS chr4 0149 M8 GLNG Golgi N linked glycosylation II sec Mnn2pC complex | 0.4 GDP-D-mannose + PAS_chr4_0149_M8_GNG_G3 -> 0.4 GDP + PAS_chr4_0149_M8_GNG_G4 | Golgi | - | - | -
PAS_chr4_0152 folding into p | PAS_chr4_0152_peptide -> PAS_chr4_0152_folding | peroxisome | - | - | -
PAS_chr4_0152 Misfolding | PAS_chr4_0152_folding -> PAS_chr4_0152_misfolding | peroxisome | - | - | -
PAS_chr4_0152 Misfolding | PAS_chr4_0152_misfolding -> PAS_chr4_0152_subunit | peroxisome | - | - | -
PAS_chr4_0153_degradation_misfolding_c | PAS_chr4_0153_misfolding -> PAS_chr4_0153_subunit | cytoplasm | - | - | -
r_PAS_chr4_0153_subunit_degradation | 796 H2O + 796 ATP + PAS_chr4_0153_subunit -> 796 H+ + 796 Phosphate + 22 L-Glutamine + 38 L-Glutamate + 796 ADP + 7 L-Methionine + 62 L-Serine + 32 L-Alanine + 45 L-Aspartate + 52 Glycine + 44 L-Asparagine + 21 L-Arginine + 15 L-Tryptophan + 38 L-Phenylalanine + 9 L-Lysine + 20 L-Tyrosine + 50 L-Threonine + 8 L-Cysteine + 52 L-Leucine + 6 L-Histidine + 31 L-Valine + 28 L-Proline + 34 L-Isoleucine | cytoplasm | - | - | -
PAS chr4 0153 GPI G6 M8 GLNG Golgi N linked glycosylation I sec Och1p complex | 5 GDP-D-mannose + PAS_chr4_0153_GPI_G6_M8 -> 5 GDP + PAS_chr4_0153_GPI_G6_M8_GNG_G1 | Golgi | - | - | -
PAS chr4 0153 GPI G6 M8 GLNG Golgi N linked glycosylation II sec MPOLI complex | 9 GDP-D-mannose + PAS_chr4_0153_GPI_G6_M8_GNG_G1 -> 9 GDP + PAS_chr4_0153_GPI_G6_M8_GNG_G2 | Golgi | - | - | -
PAS chr4 0153 GPI G6 M8 GLNG Golgi N linked glycosylation III sec MPoLII complex | 30 GDP-D-mannose + PAS_chr4_0153_GPI_G6_M8_GNG_G2 -> 30 GDP + PAS_chr4_0153_GPI_G6_M8_GNG_G3 | Golgi | - | - | -
PAS chr4 0153 GPI G6 M8 GLNG Golgi N linked glycosylation II sec Mnn2pA complex | GDP-D-mannose + PAS_chr4_0153_GPI_G6_M8_GNG_G3 -> GDP + PAS_chr4_0153_GPI_G6_M8_GNG_G4 | Golgi | - | - | -
PAS_chr4_0153_GPI_G6_M8_GNG_G4 Mature | PAS_chr4_0153_GPI_G6_M8_GNG_G4 -> PAS_chr4_0153_GPI_G6_M8_GNG_G4_mature | Golgi | - | - | -
PAS chr4 0153 GPI G6 M8 GLNG Golgi N linked glycosylation II sec Mnn2pB complex | GDP-D-mannose + PAS_chr4_0153_GPI_G6_M8_GNG_G3 -> GDP + PAS_chr4_0153_GPI_G6_M8_GNG_G4 | Golgi | - | - | -
PAS chr4 0153 GPI G6 M8 GLNG Golgi N linked glycosylation II sec Mnn2pC complex | GDP-D-mannose + PAS_chr4_0153_GPI_G6_M8_GNG_G3 -> GDP + PAS_chr4_0153_GPI_G6_M8_GNG_G4 | Golgi | - | - | -
PAS_chr4_0178 folding into n | PAS_chr4_0178_peptide -> PAS_chr4_0178_folding | nucleus | - | - | -
PAS_chr4_0178 Misfolding | PAS_chr4_0178_folding -> PAS_chr4_0178_misfolding | nucleus | - | - | -
PAS_chr4_0178 Misfolding | PAS_chr4_0178_misfolding -> PAS_chr4_0178_subunit | nucleus | - | - | -
PAS_chr4_0198_degradation_misfolding_c | PAS_chr4_0198_misfolding -> PAS_chr4_0198_subunit | cytoplasm | - | - | -
r_PAS_chr4_0198_subunit_degradation | 239 H2O + 239 ATP + PAS_chr4_0198_subunit -> 239 H+ + 239 Phosphate + 5 L-Glutamine + 10 L-Glutamate + 239 ADP + 7 L-Methionine + 8 L-Serine + 16 L-Alanine + 10 L-Aspartate + 16 Glycine + 10 L-Asparagine + 3 L-Arginine + 5 L-Tryptophan + 10 L-Phenylalanine + 9 L-Lysine + 10 L-Tyrosine + 14 L-Threonine + 20 L-Leucine + 7 L-Histidine + 5 L-Valine + 8 L-Proline + 12 L-Isoleucine | cytoplasm | - | - | -
PAS chr4 0198 M8 GLNG Golgi N linked glycosylation I sec Och1p complex | GDP-D-mannose + PAS_chr4_0198_M8 -> GDP + PAS_chr4_0198_M8_GNG_G1 | Golgi | - | - | -
PAS chr4 0198 M8 GLNG Golgi N linked glycosylation II sec MPOLI complex | 1.8 GDP-D-mannose + PAS_chr4_0198_M8_GNG_G1 -> 1.8 GDP + PAS_chr4_0198_M8_GNG_G2 | Golgi | - | - | -
PAS chr4 0198 M8 GLNG Golgi N linked glycosylation III sec MPoLII complex | 6 GDP-D-mannose + PAS_chr4_0198_M8_GNG_G2 -> 6 GDP + PAS_chr4_0198_M8_GNG_G3 | Golgi | - | - | -
PAS chr4 0198 M8 GLNG Golgi N linked glycosylation II sec Mnn2pA complex | 0.2 GDP-D-mannose + PAS_chr4_0198_M8_GNG_G3 -> 0.2 GDP + PAS_chr4_0198_M8_GNG_G4 | Golgi | - | - | -
PAS_chr4_0198_M8_GNG_G4 Mature | PAS_chr4_0198_M8_GNG_G4 -> PAS_chr4_0198_M8_GNG_G4_mature | Golgi | - | - | -
PAS chr4 0198 M8 GLNG Golgi N linked glycosylation II sec Mnn2pB complex | 0.2 GDP-D-mannose + PAS_chr4_0198_M8_GNG_G3 -> 0.2 GDP + PAS_chr4_0198_M8_GNG_G4 | Golgi | - | - | -
PAS chr4 0198 M8 GLNG Golgi N linked glycosylation II sec Mnn2pC complex | 0.2 GDP-D-mannose + PAS_chr4_0198_M8_GNG_G3 -> 0.2 GDP + PAS_chr4_0198_M8_GNG_G4 | Golgi | - | - | -
PAS_chr4_0210 folding into m | PAS_chr4_0210_peptide -> PAS_chr4_0210_folding | mitochondrion | - | - | -
PAS_chr4_0210 Misfolding | PAS_chr4_0210_folding -> PAS_chr4_0210_misfolding | mitochondrion | - | - | -
PAS_chr4_0210 Misfolding | PAS_chr4_0210_misfolding -> PAS_chr4_0210_subunit | mitochondrion | - | - | -
PAS_chr4_0213 folding into m | PAS_chr4_0213_peptide -> PAS_chr4_0213_folding | mitochondrion | - | - | -
PAS_chr4_0213 Misfolding | PAS_chr4_0213_folding -> PAS_chr4_0213_misfolding | mitochondrion | - | - | -
PAS_chr4_0213 Misfolding | PAS_chr4_0213_misfolding -> PAS_chr4_0213_subunit | mitochondrion | - | - | -
PAS_chr4_0219 folding into v | PAS_chr4_0219_peptide -> PAS_chr4_0219_folding | vacuole | - | - | -
PAS_chr4_0219 Misfolding | PAS_chr4_0219_folding -> PAS_chr4_0219_misfolding | vacuole | - | - | -
PAS_chr4_0219 Misfolding | PAS_chr4_0219_misfolding -> PAS_chr4_0219_subunit | vacuole | - | - | -
PAS_chr4_0228 folding into m | PAS_chr4_0228_peptide -> PAS_chr4_0228_folding | mitochondrion | - | - | -
PAS_chr4_0228 Misfolding | PAS_chr4_0228_folding -> PAS_chr4_0228_misfolding | mitochondrion | - | - | -
PAS_chr4_0228 Misfolding | PAS_chr4_0228_misfolding -> PAS_chr4_0228_subunit | mitochondrion | - | - | -
PAS_chr4_0229 folding into n | PAS_chr4_0229_peptide -> PAS_chr4_0229_folding | nucleus | - | - | -
PAS_chr4_0229 Misfolding | PAS_chr4_0229_folding -> PAS_chr4_0229_misfolding | nucleus | - | - | -
PAS_chr4_0229 Misfolding | PAS_chr4_0229_misfolding -> PAS_chr4_0229_subunit | nucleus | - | - | -
PAS_chr4_0239 folding into n | PAS_chr4_0239_peptide -> PAS_chr4_0239_folding | nucleus | - | - | -
PAS_chr4_0239 Misfolding | PAS_chr4_0239_folding -> PAS_chr4_0239_misfolding | nucleus | - | - | -
PAS_chr4_0239 Misfolding | PAS_chr4_0239_misfolding -> PAS_chr4_0239_subunit | nucleus | - | - | -
PAS_chr4_0245 folding into m | PAS_chr4_0245_peptide -> PAS_chr4_0245_folding | mitochondrion | - | - | -
PAS_chr4_0245 Misfolding | PAS_chr4_0245_folding -> PAS_chr4_0245_misfolding | mitochondrion | - | - | -
PAS_chr4_0245 Misfolding | PAS_chr4_0245_misfolding -> PAS_chr4_0245_subunit | mitochondrion | - | - | -
PAS_chr4_0248 folding into m | PAS_chr4_0248_peptide -> PAS_chr4_0248_folding | mitochondrion | - | - | -
PAS_chr4_0248 Misfolding | PAS_chr4_0248_folding -> PAS_chr4_0248_misfolding | mitochondrion | - | - | -
PAS_chr4_0248 Misfolding | PAS_chr4_0248_misfolding -> PAS_chr4_0248_subunit | mitochondrion | - | - | -
PAS_chr4_0254_degradation_misfolding_c | PAS_chr4_0254_misfolding -> PAS_chr4_0254_subunit | cytoplasm | - | - | -
r_PAS_chr4_0254_subunit_degradation | 799 H2O + 799 ATP + PAS_chr4_0254_subunit -> 799 H+ + 799 Phosphate + 24 L-Glutamine + 35 L-Glutamate + 799 ADP + 15 L-Methionine + 44 L-Serine + 45 L-Alanine + 34 L-Aspartate + 41 Glycine + 28 L-Asparagine + 21 L-Arginine + 10 L-Tryptophan + 28 L-Phenylalanine + 46 L-Lysine + 22 L-Tyrosine + 26 L-Threonine + 13 L-Cysteine + 54 L-Leucine + 11 L-Histidine + 45 L-Valine + 28 L-Proline + 46 L-Isoleucine | cytoplasm | - | - | -
PAS chr4 0254 M8 GLNG Golgi N linked glycosylation I sec Och1p complex | 2 GDP-D-mannose + PAS_chr4_0254_M8 -> 2 GDP + PAS_chr4_0254_M8_GNG_G1 | Golgi | - | - | -
PAS chr4 0254 M8 GLNG Golgi N linked glycosylation II sec MPOLI complex | 3.6 GDP-D-mannose + PAS_chr4_0254_M8_GNG_G1 -> 3.6 GDP + PAS_chr4_0254_M8_GNG_G2 | Golgi | - | - | -
PAS chr4 0254 M8 GLNG Golgi N linked glycosylation III sec MPoLII complex | 12 GDP-D-mannose + PAS_chr4_0254_M8_GNG_G2 -> 12 GDP + PAS_chr4_0254_M8_GNG_G3 | Golgi | - | - | -
PAS chr4 0254 M8 GLNG Golgi N linked glycosylation II sec Mnn2pA complex | 0.4 GDP-D-mannose + PAS_chr4_0254_M8_GNG_G3 -> 0.4 GDP + PAS_chr4_0254_M8_GNG_G4 | Golgi | - | - | -
PAS_chr4_0254_M8_GNG_G4 Mature | PAS_chr4_0254_M8_GNG_G4 -> PAS_chr4_0254_M8_GNG_G4_mature | Golgi | - | - | -
PAS chr4 0254 M8 GLNG Golgi N linked glycosylation II sec Mnn2pB complex | 0.4 GDP-D-mannose + PAS_chr4_0254_M8_GNG_G3 -> 0.4 GDP + PAS_chr4_0254_M8_GNG_G4 | Golgi | - | - | -
PAS chr4 0254 M8 GLNG Golgi N linked glycosylation II sec Mnn2pC complex | 0.4 GDP-D-mannose + PAS_chr4_0254_M8_GNG_G3 -> 0.4 GDP + PAS_chr4_0254_M8_GNG_G4 | Golgi | - | - | -